One subsystem of EMBL GEMs Helicobacter hepaticus ATCC 51449, a genome-scale metabolic model of Helicobacter hepaticus ATCC 51449: 40 reactions and 12 genes.
The model file names no subsystems; reactions are grouped by the subsystem or pathway that their identifiers have in BiGG, VMH, KEGG or MetaCyc, so a group may be only a fragment of its pathway.

1. Acyl-CoA dehydrogenase (butanoyl-CoA), EC 1.3.99.3
   Butanoyl-CoA + FAD <=> Crotonoyl-CoA + FADH2  (cytosol)
   Genes: WP_011116353.1

2. 3-hydroxyacyl-CoA dehydratase (3-hydroxybutanoyl-CoA), EC 4.2.1.55
   (S)-3-Hydroxybutanoyl-CoA <=> Crotonoyl-CoA + H2O  (cytosol)

3. Acyl-CoA dehydrogenase (hexanoyl-CoA), EC 1.3.99.3
   FAD + Hexanoyl-CoA (n-C6:0CoA) <=> FADH2 + Trans-Hex-2-enoyl-CoA  (cytosol)
   Genes: WP_011116353.1

4. 3-hydroxyacyl-CoA dehydratase (3-hydroxyhexanoyl-CoA), EC 4.2.1.74
   (S)-3-Hydroxyhexanoyl-CoA <=> H2O + Trans-Hex-2-enoyl-CoA  (cytosol)

5. Acyl-CoA dehydrogenase (dodecanoyl-CoA), EC 1.3.99.3
   Dodecanoyl-CoA (n-C12:0CoA) + FAD => Trans-Dodec-2-enoyl-CoA + FADH2  (cytosol)

6. 3-hydroxyacyl-CoA dehydratase (3-hydroxydodecanoyl-CoA), EC 4.2.1.74
   (S)-3-Hydroxydodecanoyl-CoA <=> Trans-Dodec-2-enoyl-CoA + H2O  (cytosol)

7. Acyl-CoA dehydrogenase (octadecanoyl-CoA)
   FAD + Stearoyl-CoA (n-C18:0CoA) <=> FADH2 + Trans-Octadec-2-enoyl-CoA  (cytosol)

8. 3-cis-2-trans-enoyl-CoA isomerase, EC 5.3.3.8
   Octadecenoyl-CoA (n-C18:1CoA) <=> Trans-Octadec-2-enoyl-CoA  (cytosol)
   Genes: WP_011116177.1

9. 3-cis-2-trans-enoyl-CoA isomerase, EC 5.3.3.8
   Tetradecenoyl-CoA (n-C14:1CoA) <=> Trans-Tetradec-2-enoyl-CoA  (cytosol)
   Genes: WP_011116177.1

10. 3-hydroxyacyl-CoA dehydratase (3-hydroxytetradecanoyl-CoA), EC 4.2.1.74
   (S)-3-Hydroxytetradecanoyl-CoA <=> H2O + Trans-Tetradec-2-enoyl-CoA  (cytosol)

11. 3-cis-2-trans-enoyl-CoA isomerase, EC 5.3.3.8
   Hexadecenoyl-CoA (n-C16:1CoA) <=> Trans-Hexadec-2-enoyl-CoA  (cytosol)
   Genes: WP_011116177.1

12. 3-hydroxyacyl-CoA dehydratase (3-hydroxyhexadecanoyl-CoA), EC 4.2.1.74
   (S)-3-Hydroxyhexadecanoyl-CoA <=> H2O + Trans-Hexadec-2-enoyl-CoA  (cytosol)

13. 3-hydroxyacyl-CoA dehydratase (3-hydroxydecanoyl-CoA), EC 4.2.1.74
   (S)-3-Hydroxydecanoyl-CoA <=> Trans-Dec-2-enoyl-CoA + H2O  (cytosol)

14. Acyl-CoA dehydrogenase (decanoyl-CoA), EC 1.3.99.3
   Decanoyl-CoA (n-C10:0CoA) + FAD <=> Trans-Dec-2-enoyl-CoA + FADH2  (cytosol)

15. 3-hydroxyacyl-CoA dehydrogenase (acetoacetyl-CoA), EC 1.1.1.35
   (S)-3-Hydroxybutanoyl-CoA + NAD+ => Acetoacetyl-CoA + H+ + NADH  (cytosol)
   Genes: WP_011116177.1

16. Acetyl-CoA C-acetyltransferase, EC 2.3.1.9
   2 Acetyl-CoA <=> Acetoacetyl-CoA + CoA  (cytosol)

17. 3-hydroxyacyl-CoA dehydrogenase (3-oxohexanoyl-CoA), EC 1.1.1.35
   (S)-3-Hydroxyhexanoyl-CoA + NAD+ => 3-Oxohexanoyl-CoA + H+ + NADH  (cytosol)
   Genes: WP_011116177.1

18. Acetyl-CoA C-acyltransferase (butanoyl-CoA) (r), EC 2.3.1.9
   Acetyl-CoA + Butanoyl-CoA <=> 3-Oxohexanoyl-CoA + CoA  (cytosol)

19. 3-hydroxyacyl-CoA dehydrogenase (3-oxodecanoyl-CoA), EC 1.1.1.35
   (S)-3-Hydroxydecanoyl-CoA + NAD+ => 3-Oxodecanoyl-CoA + H+ + NADH  (cytosol)
   Genes: WP_011116177.1

20. Acetyl-CoA C-acyltransferase (octanoyl-CoA) (r), EC 2.3.1.9
   Acetyl-CoA + Octanoyl-CoA (n-C8:0CoA) <=> 3-Oxodecanoyl-CoA + CoA  (cytosol)

21. 3-hydroxyacyl-CoA dehydrogenase (3-oxododecanoyl-CoA), EC 1.1.1.35
   (S)-3-Hydroxydodecanoyl-CoA + NAD+ => 3-Oxododecanoyl-CoA + H+ + NADH  (cytosol)
   Genes: WP_011116177.1

22. Acetyl-CoA C-acyltransferase (decanoyl-CoA) (r), EC 2.3.1.9
   3-Oxododecanoyl-CoA + CoA => Acetyl-CoA + Decanoyl-CoA (n-C10:0CoA)  (cytosol)

23. Acetyl-CoA C-acyltransferase (tetradecanoyl-CoA) (r), EC 2.3.1.9
   Acetyl-CoA + Tetradecanoyl-CoA (n-C14:0CoA) <=> 3-Oxohexadecanoyl-CoA + CoA  (cytosol)

24. Acetyl-CoA carboxylase, EC 6.4.1.2
   Acetyl-CoA + ATP + Bicarbonate => ADP + H+ + Malonyl-CoA + Phosphate  (cytosol)
   Genes: WP_011115037.1 and WP_011115038.1 and WP_011115568.1 and WP_011116078.1

25. Malonyl-CoA-ACP transacylase, EC 2.3.1.86
   Acyl carrier protein + Malonyl-CoA <=> CoA + Malonyl-[acyl-carrier protein]  (cytosol)
   Genes: WP_011116122.1

26. Fatty acid biosynthesis (n-C12:0)
   Acetoacetyl-ACP + 14 H+ + 4 Malonyl-[acyl-carrier protein] + 10 NADPH => 4 Acyl carrier protein + 4 CO2 + Dodecanoyl-ACP (n-C12:0ACP) + 5 H2O + 10 NADP+  (cytosol)

27. Acetyl-CoA ACP transacylase, EC 2.3.1.86
   Acyl carrier protein + Acetyl-CoA <=> Acetyl-ACP + CoA  (cytosol)
   Genes: WP_011115523.1

28. Beta-ketoacyl-ACP synthase, EC 2.3.1.86
   Acetyl-ACP + H+ + Malonyl-[acyl-carrier protein] => Acyl carrier protein + Acetoacetyl-ACP + CO2  (cytosol)
   Genes: WP_011115569.1

29. Fatty acid biosynthesis (n-C14:0)
   Acetoacetyl-ACP + 17 H+ + 5 Malonyl-[acyl-carrier protein] + 12 NADPH => 5 Acyl carrier protein + 5 CO2 + 6 H2O + Myristoyl-ACP (n-C14:0ACP) + 12 NADP+  (cytosol)
   Genes: WP_011115569.1 and WP_011115574.1 and WP_011116153.1 and WP_034365458.1

30. Phosphatidic acid synthase (Ecoli)
   Glycerol 3-phosphate + 0.14 Cis-hexadec-9-enoyl-[acyl-carrier protein] (n-C16:1) + 0.04 Myristoyl-ACP (n-C14:0ACP) + Cis-octadec-11-enoyl-[acyl-carrier protein] (n-C18:1) + 0.72 Palmitoyl-ACP (n-C16:0ACP) + 0.1 Cis-tetradec-7-enoyl-[acyl-carrier protein] (n-C14:1) => 2 Acyl carrier protein + 0.02 Phosphatidate (E.coli)  (cytosol)

31. Fatty acid biosynthesis (n-C16:0)
   Acetoacetyl-ACP + 20 H+ + 6 Malonyl-[acyl-carrier protein] + 14 NADPH => 6 Acyl carrier protein + 6 CO2 + 7 H2O + 14 NADP+ + Palmitoyl-ACP (n-C16:0ACP)  (cytosol)
   Genes: WP_011115569.1 and WP_011115574.1 and WP_011116153.1 and WP_034365458.1

32. Fatty acid biosynthesis (n-C18:1)
   Acetoacetyl-ACP + 22 H+ + 7 Malonyl-[acyl-carrier protein] + 15 NADPH => 7 Acyl carrier protein + 7 CO2 + 8 H2O + 15 NADP+ + Cis-octadec-11-enoyl-[acyl-carrier protein] (n-C18:1)  (cytosol)
   Genes: WP_011115569.1 and WP_011115574.1 and WP_011116153.1 and WP_034365458.1

33. Beta-ketoacyl-ACP synthase (2), EC 2.3.1.180
   Acetyl-CoA + H+ + Malonyl-[acyl-carrier protein] => Acetoacetyl-ACP + CO2 + CoA  (cytosol)
   Genes: WP_011115523.1

34. 3-hydroxyacyl-CoA dehydrogenase (3-oxohexadecanoyl-CoA), EC 1.1.1.35
   (S)-3-Hydroxyhexadecanoyl-CoA + NAD+ => 3-Oxohexadecanoyl-CoA + H+ + NADH  (cytosol)
   Genes: WP_011116177.1

35. 3-hydroxyacyl-CoA dehydrogenase (3-oxooctanoyl-CoA), EC 1.1.1.35
   3-Oxooctanoyl-CoA + H+ + NADH <=> (S)-3-Hydroxyoctanoyl-CoA + NAD+  (cytosol)

36. 3-hydroxyacyl-CoA dehydrogenase (3-oxooctanoyl-CoA), EC 1.1.1.35
   (S)-3-Hydroxyoctanoyl-CoA + NAD+ => 3-Oxooctanoyl-CoA + H+ + NADH  (cytosol)
   Genes: WP_011116177.1

37. 3-hydroxyacyl-CoA dehydrogenase (3-oxotetradecanoyl-CoA), EC 1.1.1.35
   3-Oxotetradecanoyl-CoA + H+ + NADH <=> (S)-3-Hydroxytetradecanoyl-CoA + NAD+  (cytosol)

38. 3-hydroxyacyl-CoA dehydrogenase (3-oxotetradecanoyl-CoA), EC 1.1.1.35
   (S)-3-Hydroxytetradecanoyl-CoA + NAD+ => 3-Oxotetradecanoyl-CoA + H+ + NADH  (cytosol)
   Genes: WP_011116177.1

39. 3-hydroxyacyl-CoA dehydrogenase (3-oxooctadecanoyl-CoA), peroxisomal, EC 1.1.1.35
   3-Oxooctadecanoyl-CoA + H+ + NADH <=> (S)-3-Hydroxyoctadecanoyl-CoA + NAD+  (cytosol)

40. 3-hydroxyacyl-CoA dehydrogenase (3-oxooctadecanoyl-CoA), EC 1.1.1.35
   (S)-3-Hydroxyoctadecanoyl-CoA + NAD+ => 3-Oxooctadecanoyl-CoA + H+ + NADH  (cytosol)
   Genes: WP_011116177.1

Subsystem: Membrane Lipid Metabolism